Naphthalene degradation in Bartonella quintana str. Toulouse
Subsystem of 283165.4 (emmamglass/PATHGENN), a genome-scale metabolic model of Bartonella quintana str. Toulouse. It holds 5 reactions and 2 genes.
The model file names no subsystems; reactions are grouped by the subsystem or pathway that their identifiers have in BiGG, VMH, KEGG or MetaCyc, so a group may be only a fragment of its pathway.
Gene identifiers with a prefix, such as bqu:BQ07610, appear to be sequence matches in KEGG and can belong to other species.

reaction | equation | compartment | EC | gene rule | PMID
Salicylate,Nadh:Oxygen Oxidoreductase (1-Hydroxylating,Decarboxylating) | m-Cresotic acid + NADH + O2 + 2 H+ → 4-Methylcatechol + H2O + NAD + CO2 | cytosol | 1.14.13.1 | bqu:BQ07610 | -
Salicylate,Nadh:Oxygen Oxidoreductase (1-Hydroxylating,Decarboxylating) | 3-Methylsalicylate + NADH + O2 + 2 H+ → 3-Methylcatechol + H2O + NAD + CO2 | cytosol | 1.14.13.1 | bqu:BQ07610 | -
Salicylate,Nadh:Oxygen Oxidoreductase (1-Hydroxylating,Decarboxylating) | 4-Hydroxymethylsalicylate + NADH + O2 + 2 H+ → 4-Hydroxymethylcatechol + H2O + NAD + CO2 | cytosol | 1.14.13.1 | bqu:BQ07610 | -
Alcohol:Nad+ Oxidoreductase | (2-Naphthyl)methanol + NAD ⇌ 2-Naphthaldehyde + NADH + H+ | cytosol | 1.1.1.1 | bqu:BQ05280 | -
1-Hydroxymethylnaphthalene:Nad+ Oxidoreductase | 1-Naphthalenemethanol + NAD ⇌ 1-Naphthaldehyde + NADH + H+ | cytosol | 1.1.1.1 | bqu:BQ05280 | -